Path2Models BMID000000141667: Biosynthesis of ansamycins
Organism: Dickeya dadantii (strain Ech586)
1 reaction and 3 genes.
The model assigns no subsystems; reactions are grouped by the KEGG pathway of their KEGG reaction, so a group may be only a fragment of its pathway. Arrows are two-way because the pipeline did not curate directions.

1. sedoheptulose-7-phosphate:D-glyceraldehyde-3-phosphate glycolaldehydetransferase, EC 2.2.1.-, 2.2.1.1
   sedoheptulose 7-phosphate(2-) + 1-deoxy-1-imino-D-erythrose 4-phosphate <=> 3-amino-3-deoxy-D-fructose 6-phosphate + D-ribose 5-phosphate  (intracellular)
   Genes: Dd586_0437 or Dd586_0438 or Dd586_3625